A KEGG organism pathway
Organism: Methanosarcina sp. MTP4 (Prokaryotes > Archaea > Methanobacteriota > Methanosarcina)
Projected from a reference pathway through KEGG orthologs, so not all of it need apply to this organism.

## Reaction sequence 1
Step 1: Oxaloacetate + Acetyl-CoA <=> Citrate. Citrate + CoA <=> Acetyl-CoA + H2O + Oxaloacetate (R00351, EC 2.3.3.1, 2.3.3.3). Catalysed by citrate synthase: MSMTP_3036, MSMTP_3038; citrate (Re)-synthase: MSMTP_0335.
Step 2: Citrate <=> Isocitrate. Citrate <=> cis-Aconitate + H2O (R01325, EC 4.2.1.3). Catalysed by aconitate hydratase: MSMTP_3037. Then: Isocitrate <=> cis-Aconitate + H2O (R01900, EC 4.2.1.3). Catalysed by aconitate hydratase: MSMTP_3037. Alternatively: Citrate <=> Isocitrate (R01324, EC 4.2.1.3). Catalysed by aconitate hydratase: MSMTP_3037.
Step 3: Isocitrate <=> 2-Oxoglutarate. Isocitrate + NAD+ <=> 2-Oxoglutarate + CO2 + NADH + H+ (R00709, EC 1.1.1.41). Catalysed by isocitrate dehydrogenase (NAD+): MSMTP_0334.

## Reaction sequence 2 (genes listed for only part of it)
Step 1: Acetyl-CoA + Oxaloacetate <=> Citrate. Reaction R00351 (MSMTP_3036, MSMTP_3038, MSMTP_0335), as in step 1 of reaction sequence 1.
Step 2: Citrate <=> Isocitrate. Reaction R01325 (MSMTP_3037), as in step 2 of reaction sequence 1. Then: Reaction R01900 (MSMTP_3037), as in step 2 of reaction sequence 1. Alternatively: Reaction R01324 (MSMTP_3037), as in step 2 of reaction sequence 1.
Step 3: Isocitrate <=> 2-Oxoglutarate. Reaction R00709 (MSMTP_0334), as in step 3 of reaction sequence 1.
Step 4: 2-Oxoglutarate + Enzyme N6-(lipoyl)lysine => [Dihydrolipoyllysine-residue succinyltransferase] S-succinyldihydrolipoyllysine. Reaction R00621 then R03316 or R01700. No gene is listed for this step.
Step 5: [Dihydrolipoyllysine-residue succinyltransferase] S-succinyldihydrolipoyllysine <=> Succinyl-CoA + Enzyme N6-(dihydrolipoyl)lysine. Reaction R02570. No gene is listed for this step.
Step 6: Enzyme N6-(dihydrolipoyl)lysine <=> Enzyme N6-(lipoyl)lysine. Reaction R07618. No gene is listed for this step.
- Alternative to steps 4-5: 2-Oxoglutarate <=> Succinyl-CoA. 2 Reduced ferredoxin + Succinyl-CoA + CO2 + 2 H+ <=> 2 Oxidized ferredoxin + 2-Oxoglutarate + CoA (R01197, EC 1.2.7.11, 1.2.7.3). Catalysed by 2-oxoglutarate/2-oxoacid ferredoxin oxidoreductase subunit alpha: MSMTP_2270; 2-oxoglutarate/2-oxoacid ferredoxin oxidoreductase subunit beta: MSMTP_2271.
Step 7: Succinyl-CoA <=> Succinate. Reaction R00405 or R00432 or R00727 or R10343. No gene is listed for this step.
Step 8: Succinate <=> Fumarate. Quinone + Succinate <=> Hydroquinone + Fumarate (R02164, EC 1.3.5.1). Catalysed by succinate dehydrogenase flavoprotein subunit: MSMTP_2147; succinate dehydrogenase iron-sulfur subunit: MSMTP_2146.
Step 9: Fumarate <=> (S)-Malate. (S)-Malate <=> Fumarate + H2O (R01082, EC 4.2.1.2). Catalysed by fumarate hydratase subunit alpha: MSMTP_1766; fumarate hydratase subunit beta: MSMTP_1767; fumarate hydratase, class II: MSMTP_2145.
Step 10: (S)-Malate <=> Oxaloacetate. (S)-Malate + NAD+ <=> Oxaloacetate + NADH + H+ (R00342, EC 1.1.1.37). Catalysed by malate dehydrogenase: MSMTP_2623.

## Further reactions
- Pyruvate <=> Acetyl-CoA. 2 Reduced ferredoxin + Acetyl-CoA + CO2 + 2 H+ <=> 2 Oxidized ferredoxin + Pyruvate + CoA (R01196, EC 1.2.7.1, 1.2.7.11). Catalysed by pyruvate ferredoxin oxidoreductase alpha subunit: MSMTP_3219; pyruvate ferredoxin oxidoreductase beta subunit: MSMTP_3220; pyruvate ferredoxin oxidoreductase delta subunit: MSMTP_3218; pyruvate ferredoxin oxidoreductase gamma subunit: MSMTP_3217; 2-oxoglutarate/2-oxoacid ferredoxin oxidoreductase subunit alpha: MSMTP_2270; 2-oxoglutarate/2-oxoacid ferredoxin oxidoreductase subunit beta: MSMTP_2271.
- Pyruvate => Oxaloacetate. ATP + Pyruvate + HCO3- <=> ADP + Orthophosphate + Oxaloacetate (R00344, EC 6.4.1.1). Catalysed by pyruvate carboxylase subunit A: MSMTP_2747; pyruvate carboxylase subunit B: MSMTP_2748.

## Compounds on the reference map, across all species
Pyruvate; Acetyl-CoA; 2-Oxoglutarate; Oxaloacetate; Succinate; Thiamin diphosphate; Phosphoenolpyruvate; Succinyl-CoA; Fumarate; (S)-Malate; Citrate; Isocitrate; cis-Aconitate; 2-(alpha-Hydroxyethyl)thiamine diphosphate; Oxalosuccinate; 3-Carboxy-1-hydroxypropyl-ThPP; Enzyme N6-(lipoyl)lysine; Enzyme N6-(dihydrolipoyl)lysine; [Dihydrolipoyllysine-residue succinyltransferase] S-succinyldihydrolipoyllysine; [Dihydrolipoyllysine-residue acetyltransferase] S-acetyldihydrolipoyllysine

This pathway is Citrate cycle (TCA cycle) - Methanosarcina sp. MTP4.
KEGG pathway metm00020
Class: Metabolism > Carbohydrate metabolism

The citrate cycle (TCA cycle, Krebs cycle) is an important aerobic pathway for the final steps of the oxidation of carbohydrates and fatty acids. The cycle starts with acetyl-CoA, the activated form of acetate, derived from glycolysis and pyruvate oxidation for carbohydrates and from beta oxidation of fatty acids. The two-carbon acetyl group in acetyl-CoA is transferred to the four-carbon compound of oxaloacetate to form the six-carbon compound of citrate. In a series of reactions two carbons in citrate are oxidized to CO2 and the reaction pathway supplies NADH for use in the oxidative phosphorylation and other metabolic processes. The pathway also supplies important precursor metabolites including 2-oxoglutarate. At the end of the cycle the remaining four-carbon part is transformed back to oxaloacetate. According to the genome sequence data, many organisms seem to lack genes for the full cycle, but contain genes for specific segments.

## Modules complete in this genome
- Citrate cycle, first carbon oxidation, oxaloacetate => 2-oxoglutarate (M00010)
- Pyruvate oxidation, pyruvate => acetyl-CoA (M00307)

## Related pathways
- Glycolysis / Gluconeogenesis; Fatty acid biosynthesis; Fatty acid degradation; Oxidative phosphorylation; Arginine biosynthesis; Alanine, aspartate and glutamate metabolism; Valine, leucine and isoleucine degradation; Tyrosine metabolism; D-Amino acid metabolism; Glyoxylate and dicarboxylate metabolism
